Heme synthesis in Staphylococcus aureus subsp aureus CGS03
Subsystem of AGORA2 Staphylococcus aureus subsp aureus CGS03, a genome-scale metabolic model of Staphylococcus aureus subsp aureus CGS03, version 2.01. It holds 10 reactions and 10 genes.

1. glutamate-1-semialdehyde aminotransferase (G1SAT), EC 5.4.3.8
   L-Glutamate 1-semialdehyde <-> 5-Amino-4-oxopentanoate  (cytosol)
   Genes: CGSSA03_RS25310 or CGSSA03_RS19315

2. Porphobilinogen Synthase (PPBNGS), EC 4.2.1.24
   2 5-Amino-4-oxopentanoate -> 2 H2O + H+ + Porphobilinogen  (cytosol)
   Genes: CGSSA03_RS19310

3. Hydroxymethylbilane Synthase (HMBS), EC 2.5.1.61, 4.3.1.8
   H2O + 4 Porphobilinogen -> Hydroxymethylbilane + 4 Ammonium  (cytosol)
   Genes: CGSSA03_RS19300

4. Uroporphyrinogen-Iii Synthase (UPP3S), EC 4.2.1.75
   Hydroxymethylbilane -> H2O + Uroporphyrinogen III  (cytosol)
   Genes: CGSSA03_RS19305

5. Uroporphyrinogen Decarboxylase (Uroporphyrinogen Iii) (UPPDC1), EC 4.1.1.37
   4 H+ + Uroporphyrinogen III -> 4 CO2 + Coproporphyrinogen III  (cytosol)
   Genes: CGSSA03_RS18435

6. Coproporphyrinogen Oxidase (O2 Required) (CPPPGO), EC 1.3.3.3
   Coproporphyrinogen III + 2 H+ + O2 -> 2 CO2 + 2 H2O + Protoporphyrinogen IX  (cytosol)
   Genes: CGSSA03_RS22420

7. protoporphyrin hydrolase (PPPH), EC 1.3.3.4
   3 O2 + 2 Protoporphyrinogen IX -> 6 H2O + 2 Protoporphyrin  (cytosol)
   Genes: CGSSA03_RS18445

8. Ferrochelatase, Cytosol (FCLTc)
   Fe2+ + Protoporphyrin -> 2 H+ + Protoheme  (cytosol)
   Genes: CGSSA03_RS18440

9. Heme O synthase (HEMEOS), EC 2.5.1.-
   Farnesyl diphosphate + H2O + Protoheme -> Heme O + Diphosphate  (cytosol)
   Genes: CGSSA03_RS19450

10. uroporphyrinogen decarboxylase (uroporphyrinogen I) (UPPDC2b), EC 4.1.1.37
   UroporphyrinogenI + 4 H+ -> 4 CO2 + Coproporphyrinogen I  (cytosol)
   Genes: CGSSA03_RS18435